One subsystem of bifermentans_gapfilled_from_cdiff_metabolomics_qc (Massachusetts-Host-Microbiome-Center/nmr-cdiff), a genome-scale metabolic model of an organism or community that the file does not name: 10 reactions.
The model file names no subsystems; reactions are grouped by the subsystem or pathway that their identifiers have in BiGG, VMH, KEGG or MetaCyc, so a group may be only a fragment of its pathway.

- ATP + D-Ribose -> ADP + H+ + ribose-5-phosphate in the cytosol. ATP:D-ribose 5-phosphotransferase (EC 2.7.1.15), no gene assigned.
- ribose-5-phosphate <-> D-Ribulose5-phosphate in the cytosol. D-ribose-5-phosphate aldose-ketose-isomerase (EC 5.3.1.6), no gene assigned.
- D-Ribulose5-phosphate <-> D-Xylulose5-phosphate in the cytosol. D-Ribulose-5-phosphate 3-epimerase (EC 5.1.3.1), no gene assigned.
- Glyceraldehyde3-phosphate + Sedoheptulose7-phosphate <-> ribose-5-phosphate + D-Xylulose5-phosphate in the cytosol. Sedoheptulose-7-phosphate:D-glyceraldehyde-3-phosphate glycolaldehyde transferase (EC 2.2.1.1), no gene assigned.
- ATP + ribose-5-phosphate <-> AMP + H+ + PRPP in the cytosol. ATP:D-ribose-5-phosphate diphosphotransferase (EC 2.7.6.1), no gene assigned.
- Ribose 1-phosphate <-> ribose-5-phosphate in the cytosol. D-Ribose 1,5-phosphomutase (EC 5.4.2.2, 5.4.2.7), no gene assigned.
- deoxyribose-1-phosphate <-> deoxyribose-5-phosphate in the cytosol. 2-Deoxy-D-ribose 1-phosphate 1,5-phosphomutase (EC 5.4.2.7), no gene assigned.
- deoxyribose-5-phosphate <-> Acetaldehyde + Glyceraldehyde3-phosphate in the cytosol. 2-deoxy-D-ribose-5-phosphate acetaldehyde-lyase (D-glyceraldehyde-3-phosphate-forming) (EC 4.1.2.4), no gene assigned.
- Glyceraldehyde3-phosphate + Sedoheptulose7-phosphate <-> D-fructose-6-phosphate + D-Erythrose4-phosphate in the cytosol. sedoheptulose-7-phosphate:D-glyceraldehyde-3-phosphate glyceronetransferase (EC 2.2.1.2), no gene assigned.
- ADP + H+ + deoxyribose-5-phosphate <-> ATP + Thyminose in the cytosol. Deoxyribokinase (EC 2.7.1.15), no gene assigned.

Subsystem: Pentose phosphate pathway